type I lipoteichoic acid biosynthesis (S. aureus) in Anaerobutyricum hallii DSM 3353
Subsystem of Generated by homology with MetaCyc database (JunGeng/Microbiota-D3), a genome-scale metabolic model of Anaerobutyricum hallii DSM 3353. It holds 5 reactions and 5 genes.

1. undecaprenyl phosphate-N-acetyl-alpha-D-glucosamine transferase (RXN-18036)
   di-trans,octa-cis-undecaprenyl phosphate + UDP-N-acetyl-alpha-D-glucosamine => N-acetyl-alpha-D-glucosaminyl-phospho-ditrans,octacis-undecaprenol + UDP  (system)
   Genes: WP_044921207.1

2. lipoteichoic acid glycerol phosphate primase (RXN-18035)
   L-1-PHOSPHATIDYL-GLYCEROL + Diglucosyl-diacylglycerol => 1,2-Diacyl-sn-glycerol + 1,2-diacyl-3-O-[6-O-(sn-glycerol phospho)-(beta-D-glucopyranosyl-(1->6)-O-beta-D-glucopyranosyl)]-sn-glycerol  (system)
   Genes: WP_005350960.1

3. diacylglycerol kinase (DIACYLGLYKIN-RXN), EC 2.7.1.107
   ATP + 1,2-Diacyl-sn-glycerol => ADP + 1-acyl-2-hexadecenoyl-sn-glycero-3-phosphate + H+  (system)
   Genes: KDJ91_RS14800

4. phosphatidate cytidylyltransferase;CTP:phosphatidate cytidyltransferase;CDP-diacylglycerol synthase (CDPDIGLYSYN-RXN), EC 2.7.7.41
   CTP + 1-acyl-2-hexadecenoyl-sn-glycero-3-phosphate + H+ => CDP-DAG + diphosphate  (system)
   Genes: KDJ91_RS09985

5. CDP-diacylglycerol glycerol-3-phosphate 3-phosphatidyltransferase;phosphatidylglycerophosphate synthase;CDP-diacylglycerol--glycerol-3-phosphate 3-phosphatidyltransferase;phosphatidylglycerolphosphate synthase (PHOSPHAGLYPSYN-RXN), EC 2.7.8.5
   CDP-DAG + sn-glycerol 3-phosphate => CMP + 1-(3-sn-phosphatidyl)-sn-glycerol 3-phosphate + H+  (system)
   Genes: pgsA